Pathway: One carbon pool by folate - Escherichia coli O7:K1 IAI39 (ExPEC)
KEGG pathway ect00670
Organism: Escherichia coli O7:K1 IAI39 (ExPEC) (Prokaryotes > Bacteria > Enterobacteria > Escherichia)
The steps and any description are KEGG's general ones. This genome's genes are matched to them by orthology.
Class: Metabolism > Metabolism of cofactors and vitamins

## Betaine biosynthesis, choline => betaine (module M00555, complete in this genome)
(1) Choline => Betaine aldehyde. Choline + Acceptor <=> Betaine aldehyde + Reduced acceptor (R01025, EC 1.1.99.1). Catalysed by choline dehydrogenase: betA (ECIAI39_0375).
(2) Betaine aldehyde => Betaine. Betaine aldehyde + NAD+ + H2O <=> Betaine + NADH + 2 H+ (R02565, EC 1.2.1.8). Catalysed by betaine-aldehyde dehydrogenase: betB (ECIAI39_0374). Alternatively: Betaine aldehyde + NADP+ + H2O <=> Betaine + NADPH + 2 H+ (R02566, EC 1.2.1.8). Catalysed by betaine-aldehyde dehydrogenase: betB.

## C1-unit interconversion, prokaryotes (module M00140, partly present)
(1) Tetrahydrofolate <=> 5,10-Methylenetetrahydrofolate. 5,10-Methylenetetrahydrofolate + Glycine + H2O <=> Tetrahydrofolate + L-Serine (R00945, EC 2.1.2.1). Catalysed by glycine hydroxymethyltransferase: glyA (ECIAI39_2754).
(2) 5,10-Methylenetetrahydrofolate <=> 5,10-Methenyltetrahydrofolate. 5,10-Methylenetetrahydrofolate + NADP+ <=> 5,10-Methenyltetrahydrofolate + NADPH (R01220, EC 1.5.1.5). Catalysed by methylenetetrahydrofolate dehydrogenase (NADP+) / methenyltetrahydrofolate cyclohydrolase: folD (ECIAI39_0494).
(3) 5,10-Methenyltetrahydrofolate <=> 10-Formyltetrahydrofolate. 5,10-Methenyltetrahydrofolate + H2O <=> 10-Formyltetrahydrofolate + H+ (R01655, EC 3.5.4.9). Catalysed by methylenetetrahydrofolate dehydrogenase (NADP+) / methenyltetrahydrofolate cyclohydrolase: folD.
(4) 10-Formyltetrahydrofolate <=> Tetrahydrofolate. Reaction R00943. No gene is listed for this step.

## Further reactions
L-Methionine => S-Adenosyl-L-methionine. Orthophosphate + Diphosphate + S-Adenosyl-L-methionine <=> ATP + L-Methionine + H2O (R00177, EC 2.5.1.6). Catalysed by S-adenosylmethionine synthetase: metK (ECIAI39_3360).
5-Methyltetrahydrofolate <=> Tetrahydrofolate. 5-Methyltetrahydrofolate + L-Homocysteine <=> Tetrahydrofolate + L-Methionine (R00946, EC 2.1.1.13). Catalysed by 5-methyltetrahydrofolate--homocysteine methyltransferase: metH (ECIAI39_4406).
Tetrahydrofolate <=> 5,10-Methylenetetrahydrofolate. [Protein]-S8-aminomethyldihydrolipoyllysine + Tetrahydrofolate <=> Dihydrolipoylprotein + 5,10-Methylenetetrahydrofolate + Ammonia (R04125, EC 2.1.2.10). Catalysed by glycine cleavage system T protein (aminomethyltransferase): gcvT (ECIAI39_3320).
5,10-Methylenetetrahydrofolate <=> Dihydrofolate. dUMP + 5,10-Methylenetetrahydrofolate <=> Dihydrofolate + dTMP (R02101, EC 2.1.1.45). Catalysed by thymidylate synthase: thyA (ECIAI39_3246).
Dihydrofolate <=> Tetrahydrofolate. Tetrahydrofolate + NAD+ <=> Dihydrofolate + NADH + H+ (R00936, EC 1.5.1.3). Catalysed by dihydrofolate reductase: folA (ECIAI39_0049); dihydromonapterin reductase / dihydrofolate reductase: folM (ECIAI39_1452).
Dihydrofolate <=> Tetrahydrofolate. Tetrahydrofolate + NADP+ <=> Dihydrofolate + NADPH + H+ (R00939, EC 1.5.1.3). Catalysed by dihydrofolate reductase: folA; dihydromonapterin reductase / dihydrofolate reductase: folM.
5,10-Methylenetetrahydrofolate => 5-Methyltetrahydrofolate. 5-Methyltetrahydrofolate + NAD+ <=> 5,10-Methylenetetrahydrofolate + NADH + H+ (R07168, EC 1.5.1.54). Catalysed by methylenetetrahydrofolate reductase (NADH): metF (ECIAI39_3047).
5,10-Methenyltetrahydrofolate => Folinic acid. Folinic acid <=> 5,10-Methenyltetrahydrofolate + H2O (R02300, EC 2.1.2.10). Catalysed by glycine cleavage system T protein (aminomethyltransferase): gcvT.
Folinic acid => 5,10-Methenyltetrahydrofolate. ATP + Folinic acid + H+ <=> ADP + Orthophosphate + 5,10-Methenyltetrahydrofolate (R02301, EC 6.3.3.2). Catalysed by 5-formyltetrahydrofolate cyclo-ligase: ygfA (ECIAI39_3327).
5,10-Methenyltetrahydrofolate => Tetrahydrofolate. 5'-Phosphoribosylglycinamide + 5,10-Methenyltetrahydrofolate + H2O <=> 5'-Phosphoribosyl-N-formylglycinamide + Tetrahydrofolate (R04326, EC 2.1.2.2). Catalysed by phosphoribosylglycinamide formyltransferase 1: purN (ECIAI39_2641).
10-Formyltetrahydrofolate => Tetrahydrofolate. 10-Formyltetrahydrofolate + H2O <=> Formate + Tetrahydrofolate (R00944, EC 3.5.1.10). Catalysed by formyltetrahydrofolate deformylase: purU (ECIAI39_1567).
10-Formyltetrahydrofolate <=> Tetrahydrofolate. 10-Formyltetrahydrofolate + 5'-Phosphoribosylglycinamide <=> Tetrahydrofolate + 5'-Phosphoribosyl-N-formylglycinamide (R04325, EC 2.1.2.2). Catalysed by phosphoribosylglycinamide formyltransferase 1: purN.
10-Formyltetrahydrofolate <=> Tetrahydrofolate. 10-Formyltetrahydrofolate + 1-(5'-Phosphoribosyl)-5-amino-4-imidazolecarboxamide <=> Tetrahydrofolate + 1-(5'-Phosphoribosyl)-5-formamido-4-imidazolecarboxamide (R04560, EC 2.1.2.3). Catalysed by phosphoribosylaminoimidazolecarboxamide formyltransferase / IMP cyclohydrolase: purH (ECIAI39_4396).
Folate => Tetrahydrofolate. Tetrahydrofolate + 2 NAD+ <=> Folate + 2 NADH + 2 H+ (R00937, EC 1.5.1.3). Catalysed by dihydrofolate reductase: folA.
Folate => Tetrahydrofolate. Tetrahydrofolate + 2 NADP+ <=> Folate + 2 NADPH + 2 H+ (R00940, EC 1.5.1.3). Catalysed by dihydrofolate reductase: folA.
Folate <=> Dihydrofolate. Dihydrofolate + NAD+ <=> Folate + NADH + H+ (R02235, EC 1.5.1.3). Catalysed by dihydrofolate reductase: folA.
Folate <=> Dihydrofolate. Dihydrofolate + NADP+ <=> Folate + NADPH + H+ (R02236, EC 1.5.1.3). Catalysed by dihydrofolate reductase: folA.

## Other genes on the map
gcvP (ECIAI39_3318): glycine decarboxylase, PLP-dependent, subunit (protein P) of glycine cleavage complex [K00281; EC 1.4.4.2]
lpd (ECIAI39_0116): lipoamide dehydrogenase, E3 component is part of three enzyme complexes [K00382; EC 1.8.1.4]
gcvH (ECIAI39_3319): glycine cleavage complex lipoylprotein [K02437]

## Modules complete in this genome
Tetrahydrofolate biosynthesis, GTP => THF (M00126)
Betaine biosynthesis, choline => betaine (M00555)
Glycine cleavage system (M00621)
